163_or_mb1_mdr_rdr_dp_mb2_lib_bz_fix (JorgeAEP/JorgeEspejel_MasterThesis): Transport
Organism: an organism or community that the file does not name
99 reactions and 118 genes.
The model file names no subsystems; reactions are grouped by the subsystem or pathway that their identifiers have in BiGG, VMH, KEGG or MetaCyc, so a group may be only a fragment of its pathway.

1. 2-Oxobutanoate transport (transport mechanism unknown - evidence from biolog data)
   2-Oxobutanoate [extracellular space] <-> 2-Oxobutanoate [cytosol]

2. MNXR68734
   4-Hydroxy-benzyl alcohol [extracellular space] <-> 4-Hydroxy-benzyl alcohol [cytosol]

3. 6 Phospho D gluconate transport inout via proton symport
   6-Phospho-D-gluconate [extracellular space] + H+ [extracellular space] <-> 6-Phospho-D-gluconate [cytosol] + H+ [cytosol]
   MetaNetX MNXR95102

4. Adenosine transport in via proton symport
   Adenosine [extracellular space] + H+ [extracellular space] -> Adenosine [cytosol] + H+ [cytosol]
   Genes: PLDIME_00643
   Rhea 29987, 29988; MetaNetX MNXR95461

5. L-alanine transport via ABC system
   L-Alanine [extracellular space] + ATP [cytosol] + H2O [cytosol] -> ADP [cytosol] + L-Alanine [cytosol] + H+ [cytosol] + Phosphate [cytosol]
   Genes: PLDIME_01785 or PLDIME_04451 or PLDIME_04640 or (PLDIME_04169 and PLDIME_04414 and PLDIME_04415)
   MetaNetX MNXR95703

6. ARBT6Pt
   Arbutin 6-phosphate [extracellular space] <-> Arbutin 6-phosphate [cytosol]

7. Arbutin transport via PEPPyr PTS
   Arbutin [extracellular space] + Phosphoenolpyruvate [cytosol] -> Arbutin 6-phosphate [cytosol] + Pyruvate [cytosol]
   Genes: PLDIME_01259 or PLDIME_02488
   Rhea 34943, 34944; MetaNetX MNXR95932

8. Arsenite transport via diffusion (extracellular to cytoplasm)
   Arsenite [cytosol] <-> Arsenite [extracellular space]

9. L-aspartate transport via ABC system, EC 3.6.3.21
   L-Aspartate [extracellular space] + ATP [cytosol] + H2O [cytosol] -> ADP [cytosol] + L-Aspartate [cytosol] + H+ [cytosol] + Phosphate [cytosol]
   Genes: PLDIME_01785 or PLDIME_04451 or PLDIME_04640 or (PLDIME_01784 and PLDIME_05066) or (PLDIME_01785 and PLDIME_05364)
   Rhea 29039, 29040; MetaNetX MNXR96103

10. Butanesulfonate transport via ABC system
   ATP [cytosol] + Butanesulfonate [extracellular space] + H2O [cytosol] -> ADP [cytosol] + Butanesulfonate [cytosol] + H+ [cytosol] + Phosphate [cytosol]
   Genes: PLDIME_05744
   MetaNetX MNXR96350

11. Calcium efflux  via ABC system, EC 3.6.3.8
   ATP [cytosol] + Calcium [cytosol] + H2O [cytosol] -> ADP [cytosol] + Calcium [extracellular space] + H+ [cytosol] + Phosphate [cytosol]
   Genes: PLDIME_05065
   Rhea 18105, 18106; MetaNetX MNXR96435

12. Cytochrome c peroxidase
   2 Ferrocytochrome c C42H53FeN8O6S2 [cytosol] + Hydrogen peroxide [periplasm] + 2 H+ [periplasm] -> 2 Ferricytochrome c C42H52FeN8O6S2 [cytosol] + 2 H2O [periplasm]
   Genes: PLDIME_03377

13. Cadmium transport out via ABC system, EC 3.6.3.3, 3.6.3.46
   ATP [cytosol] + Cadmium [cytosol] + H2O [cytosol] -> ADP [cytosol] + Cadmium [extracellular space] + H+ [cytosol] + Phosphate [cytosol]
   Genes: PLDIME_05053
   Rhea 12132, 12133; MetaNetX MNXR96495

14. Methanethiol diffusion
   Methanethiol [extracellular space] <-> Methanethiol [cytosol]
   MetaNetX MNXR96663

15. Cytosine transport in via proton symport
   Cytosine [extracellular space] + H+ [extracellular space] -> Cytosine [cytosol] + H+ [cytosol]
   Genes: PLDIME_00643 or PLDIME_01636 or PLDIME_01800
   Rhea 29935, 29936; MetaNetX MNXR96929

16. L-cysteine transport via ABC system, EC 3.6.3.21
   ATP [cytosol] + L-Cysteine [extracellular space] + H2O [cytosol] -> ADP [cytosol] + L-Cysteine [cytosol] + H+ [cytosol] + Phosphate [cytosol]
   Genes: PLDIME_01785 or PLDIME_04451 or PLDIME_04640 or (PLDIME_04640 and PLDIME_05363)
   Rhea 29783, 29784; MetaNetX MNXR97025

17. Ethanesulfonate transport via ABC system
   ATP [cytosol] + Ethanesulfonate [extracellular space] + H2O [cytosol] -> ADP [cytosol] + Ethanesulfonate [cytosol] + H+ [cytosol] + Phosphate [cytosol]
   Genes: PLDIME_05744
   MetaNetX MNXR97977

18. Iron (II) transport via ABC system
   ATP [cytosol] + Fe2+ [extracellular space] + H2O [cytosol] -> ADP [cytosol] + Fe2+ [cytosol] + H+ [cytosol] + Phosphate [cytosol]
   Genes: PLDIME_01071 or PLDIME_01528 or PLDIME_03348 or PLDIME_05125
   MetaNetX MNXR99504

19. Iron (III) transport via ABC system, EC 3.6.3.30
   ATP [cytosol] + Iron (Fe3+) [extracellular space] + H2O [cytosol] -> ADP [cytosol] + Iron (Fe3+) [cytosol] + H+ [cytosol] + Phosphate [cytosol]
   Genes: PLDIME_01528 or PLDIME_01530 or PLDIME_01775 or PLDIME_03463 or PLDIME_04930 or (PLDIME_01530 and PLDIME_01775) or (PLDIME_01530 and PLDIME_04930)
   Rhea 12332, 12333; MetaNetX MNXR99525

20. Ferric iron uptake, plasma membrane
   Iron (Fe3+) [extracellular space] <-> Iron (Fe3+) [cytosol]
   Genes: PLDIME_05382 or (PLDIME_02398 and PLDIME_05380)
   Rhea 34971, 34972; MetaNetX MNXR99522

21. D-fructose transport via PEP:Pyr PTS
   D-Fructose [extracellular space] + Phosphoenolpyruvate [cytosol] -> D-Fructose 1-phosphate [cytosol] + Pyruvate [cytosol]
   Genes: PLDIME_01259 or (PLDIME_01257 and PLDIME_01259)
   MetaNetX MNXR99661

22. D-galacturonate transport via proton symport, reversible
   D-Galacturonate [extracellular space] + H+ [extracellular space] -> D-Galacturonate [cytosol] + H+ [cytosol]
   Genes: PLDIME_04560
   MetaNetX MNXR100020

23. D-glucosamine transport via PEP:Pyr PTS
   D-Glucosamine [extracellular space] + Phosphoenolpyruvate [cytosol] -> D-Glucosamine 6-phosphate [cytosol] + Pyruvate [cytosol]
   Genes: PLDIME_01259
   MetaNetX MNXR100034

24. D-glucuronate transport via proton symport, reversible
   D-Glucuronate [extracellular space] + H+ [extracellular space] -> D-Glucuronate [cytosol] + H+ [cytosol]
   Genes: PLDIME_04560
   Rhea 28955, 28956; MetaNetX MNXR100234

25. D-glucose transport via ABC system, EC 3.6.3.17
   ATP [cytosol] + D-Glucose [extracellular space] + H2O [cytosol] -> ADP [cytosol] + D-Glucose [cytosol] + H+ [cytosol] + Phosphate [cytosol]
   Genes: PLDIME_04950 or (PLDIME_00046 and PLDIME_03463)
   MetaNetX MNXR100236

26. L-glutamine transport via ABC system, EC 3.6.3.21
   ATP [cytosol] + L-Glutamine [extracellular space] + H2O [cytosol] -> ADP [cytosol] + L-Glutamine [cytosol] + H+ [cytosol] + Phosphate [cytosol]
   Genes: PLDIME_01785 or PLDIME_02409 or PLDIME_02883 or PLDIME_04451 or PLDIME_04640 or PLDIME_05941 or (PLDIME_01784 and PLDIME_01785) or (PLDIME_01784 and PLDIME_01785 and PLDIME_04637) or (PLDIME_02216 and PLDIME_05364 and PLDIME_05365)
   Rhea 29895, 29896; MetaNetX MNXR100258

27. L-glutamate transport via ABC system, EC 3.6.3.21
   ATP [cytosol] + L-Glutamate [extracellular space] + H2O [cytosol] -> ADP [cytosol] + L-Glutamate [cytosol] + H+ [cytosol] + Phosphate [cytosol]
   Genes: PLDIME_01785 or PLDIME_04451 or PLDIME_04640 or (PLDIME_01784 and PLDIME_05066) or (PLDIME_01785 and PLDIME_05364) or (PLDIME_02216 and PLDIME_04451)
   Rhea 29035, 29036; MetaNetX MNXR100299

28. Na+/glutamate symport
   L-Glutamate [extracellular space] + Sodium [extracellular space] -> L-Glutamate [cytosol] + Sodium [cytosol]
   Genes: PLDIME_02505
   Rhea 29031, 29032; MetaNetX MNXR100285

29. Glycine betaine transport via ABC system
   ATP [cytosol] + Glycine betaine [extracellular space] + H2O [cytosol] -> ADP [cytosol] + Glycine betaine [cytosol] + H+ [cytosol] + Phosphate [cytosol]
   Genes: (PLDIME_01797 and PLDIME_01798) or (PLDIME_01797 and PLDIME_01798 and PLDIME_05664)
   Rhea 32783, 32784; MetaNetX MNXR100314

30. Sn-Glycerol 3-phosphate transport via ABC system, EC 3.6.3.20
   ATP [cytosol] + Glycerol 3-phosphate [extracellular space] + H2O [cytosol] -> ADP [cytosol] + Glycerol 3-phosphate [cytosol] + H+ [cytosol] + Phosphate [cytosol]
   Genes: PLDIME_04949 or PLDIME_04950
   Rhea 21668, 21669; MetaNetX MNXR100320

31. Glycerol-3-phosphate : phosphate antiporter
   Glycerol 3-phosphate [extracellular space] + Phosphate [cytosol] -> Glycerol 3-phosphate [cytosol] + Phosphate [extracellular space]
   Genes: PLDIME_00194
   Rhea 29015, 29016; MetaNetX MNXR100321

32. Glycine transport via ABC system
   ATP [cytosol] + Glycine [periplasm] + H2O [cytosol] -> ADP [cytosol] + Glycine [cytosol] + H+ [cytosol] + Phosphate [cytosol]
   Genes: PLDIME_03314 and PLDIME_03315 and PLDIME_03316 and PLDIME_03317
   MetaNetX MNXR100367

33. Glutathione transport
   ATP [cytosol] + Reduced glutathione [extracellular space] + H2O [cytosol] -> ADP [cytosol] + Reduced glutathione [cytosol] + H+ [cytosol] + Phosphate [cytosol]
   Genes: PLDIME_06142 or (PLDIME_04640 and PLDIME_05363) or (PLDIME_05363 and PLDIME_05364)

34. H2s transport (diffusion)
   Hydrogen sulfide [cytosol] <-> Hydrogen sulfide [extracellular space]
   Genes: none (spontaneous)
   MetaNetX MNXR100494

35. Heme transport via ABC system, EC 3.6.3.41
   ATP [cytosol] + H2O [cytosol] + Protoheme [extracellular space] -> ADP [cytosol] + H+ [cytosol] + Protoheme [cytosol] + Phosphate [cytosol]
   Genes: PLDIME_00531
   Rhea 19261, 19262; MetaNetX MNXR100597

36. Hexanesulfonate transport via ABC system
   ATP [cytosol] + H2O [cytosol] + Hexanesulfonate [extracellular space] -> ADP [cytosol] + H+ [cytosol] + Hexanesulfonate [cytosol] + Phosphate [cytosol]
   Genes: PLDIME_05744
   MetaNetX MNXR100620

37. L-histidine transport via ABC system, EC 3.6.3.21
   ATP [cytosol] + H2O [cytosol] + L-Histidine [extracellular space] -> ADP [cytosol] + H+ [cytosol] + L-Histidine [cytosol] + Phosphate [cytosol]
   Genes: PLDIME_00863 or PLDIME_00864 or PLDIME_00865 or PLDIME_00867 or PLDIME_01785 or PLDIME_04451 or PLDIME_04640
   Rhea 29891, 29892; MetaNetX MNXR100644

38. Indoleacetaldehyde transport  extracellular
   Indole 3 acetaldehyde [cytosol] <-> Indole 3 acetaldehyde [extracellular space]
   MetaNetX MNXR100791

39. L-isoleucine transport via ABC system
   ATP [cytosol] + H2O [cytosol] + L-Isoleucine [extracellular space] -> ADP [cytosol] + H+ [cytosol] + L-Isoleucine [cytosol] + Phosphate [cytosol]
   Genes: PLDIME_01785 or PLDIME_04451 or PLDIME_04640 or (PLDIME_04169 and PLDIME_04414 and PLDIME_04415)
   Rhea 29819, 29820; MetaNetX MNXR100821

40. Inositol transport in via ABC transport
   ATP [cytosol] + H2O [cytosol] + Myo-Inositol [extracellular space] -> ADP [cytosol] + H+ [cytosol] + Myo-Inositol [cytosol] + Phosphate [cytosol]
   Genes: PLDIME_00048
   MetaNetX MNXR100846

41. Inosine transport in via proton symport
   H+ [extracellular space] + Inosine [extracellular space] -> H+ [cytosol] + Inosine [cytosol]
   Genes: PLDIME_00643
   Rhea 29963, 29964; MetaNetX MNXR100850

42. Isethionate transport via ABC system
   ATP [cytosol] + H2O [cytosol] + Isethionate [extracellular space] -> ADP [cytosol] + H+ [cytosol] + Isethionate [cytosol] + Phosphate [cytosol]
   Genes: PLDIME_05744
   MetaNetX MNXR100880

43. Potassium ABC transporter, EC 3.6.3.10, 3.6.3.12
   ATP [cytosol] + H2O [cytosol] + Potassium [extracellular space] -> ADP [cytosol] + H+ [cytosol] + Potassium [cytosol] + Phosphate [cytosol]
   Genes: PLDIME_03602 or (PLDIME_03602 and PLDIME_03603)
   Rhea 16777, 16778; MetaNetX MNXR100657

44. Potassium transport via uniport (facilitated diffusion)
   Potassium [extracellular space] <-> Potassium [cytosol]
   Genes: PLDIME_00517 or PLDIME_05046
   Rhea 29463, 29464; MetaNetX MNXR100950

45. L-leucine transport via ABC system
   ATP [cytosol] + H2O [cytosol] + L-Leucine [extracellular space] -> ADP [cytosol] + H+ [cytosol] + L-Leucine [cytosol] + Phosphate [cytosol]
   Genes: PLDIME_01785 or PLDIME_04451 or PLDIME_04640 or (PLDIME_04169 and PLDIME_04414 and PLDIME_04415)
   Rhea 29807, 29808; MetaNetX MNXR101054

46. L leucine reversible transport via proton symport
   H+ [extracellular space] + L-Leucine [extracellular space] -> H+ [cytosol] + L-Leucine [cytosol]
   Genes: PLDIME_05623
   MetaNetX MNXR101055

47. L lysine transport out via proton antiport reversible
   H+ [extracellular space] + L-Lysine [cytosol] -> H+ [cytosol] + L-Lysine [extracellular space]
   Genes: PLDIME_03382 or PLDIME_04804 or PLDIME_05506
   MetaNetX MNXR101267

48. MALTHPabc
   ATP [cytosol] + H2O [cytosol] + Maltoheptaose [extracellular space] -> ADP [cytosol] + H+ [cytosol] + Maltoheptaose [cytosol] + Phosphate [cytosol]
   Genes: PLDIME_00046 and PLDIME_03463
   MetaNetX MNXR101352

49. Maltohexaose transport via ABC system
   ATP [cytosol] + H2O [cytosol] + Maltohexaose [extracellular space] -> ADP [cytosol] + H+ [cytosol] + Maltohexaose [cytosol] + Phosphate [cytosol]
   Genes: PLDIME_00046 and PLDIME_00048
   MetaNetX MNXR101353

50. Maltotriose transport via ABC system, EC 3.6.3
   ATP [cytosol] + H2O [cytosol] + Maltotriose [extracellular space] -> ADP [cytosol] + H+ [cytosol] + Maltotriose [cytosol] + Phosphate [cytosol]
   Genes: PLDIME_00046 and PLDIME_00048
   MetaNetX MNXR101358

51. Maltose transport via ABC system, EC 3.6.3.19
   ATP [cytosol] + H2O [cytosol] + Maltose [extracellular space] -> ADP [cytosol] + H+ [cytosol] + Maltose [cytosol] + Phosphate [cytosol]
   Genes: PLDIME_00046 or PLDIME_00047 or PLDIME_00048 or PLDIME_04950 or (PLDIME_00046 and PLDIME_03463)
   Rhea 22132, 22133; MetaNetX MNXR101362

52. D-mannose transport via PEP:Pyr PTS
   D-Mannose [extracellular space] + Phosphoenolpyruvate [cytosol] -> D-Mannose 6-phosphate [cytosol] + Pyruvate [cytosol]
   Genes: PLDIME_01259
   MetaNetX MNXR101401

53. Melibiose transport (transport mechanism unknown - evidence from biolog data)
   Melibiose [extracellular space] <-> Melibiose [cytosol]

54. D-methionine transport via ABC system
   ATP [cytosol] + H2O [cytosol] + D-Methionine [extracellular space] -> ADP [cytosol] + H+ [cytosol] + D-Methionine [cytosol] + Phosphate [cytosol]
   Genes: PLDIME_02527 or PLDIME_03772
   Rhea 29767, 29768; MetaNetX MNXR101472

55. L methionine S oxide transport via ABC system
   ATP [cytosol] + H2O [cytosol] + L Methionine S oxide [extracellular space] -> ADP [cytosol] + H+ [cytosol] + L Methionine S oxide [cytosol] + Phosphate [cytosol]
   Genes: PLDIME_02527
   MetaNetX MNXR101482

56. L-methionine transport via ABC system
   ATP [cytosol] + H2O [cytosol] + L-Methionine [extracellular space] -> ADP [cytosol] + H+ [cytosol] + L-Methionine [cytosol] + Phosphate [cytosol]
   Genes: PLDIME_01785 or PLDIME_02527 or PLDIME_04451 or PLDIME_04640
   Rhea 29779, 29780; MetaNetX MNXR101489

57. Magnesium transport in/out via permease (no H+)
   Magnesium [cytosol] <-> Magnesium [extracellular space]
   Genes: PLDIME_00346 or PLDIME_03620 or PLDIME_05411
   Rhea 29827, 29828; MetaNetX MNXR101507

58. Manganese transport via ABC system, EC 3.6.3.35
   ATP [cytosol] + H2O [cytosol] + Manganese [extracellular space] -> ADP [cytosol] + H+ [cytosol] + Manganese [cytosol] + Phosphate [cytosol]
   Genes: PLDIME_02854 or PLDIME_05310 or (PLDIME_02191 and PLDIME_02192) or (PLDIME_02192 and PLDIME_02193)
   Rhea 17365, 17366; MetaNetX MNXR101680

59. Manganese transport in via proton symport
   H+ [extracellular space] + Manganese [extracellular space] -> H+ [cytosol] + Manganese [cytosol]
   Genes: PLDIME_05913
   Rhea 29007, 29008; MetaNetX MNXR101681

60. Molybdate transport via ABC system, EC 3.6.3.29
   ATP [cytosol] + H2O [cytosol] + Molybdate [extracellular space] -> ADP [cytosol] + H+ [cytosol] + Molybdate [cytosol] + Phosphate [cytosol]
   Genes: PLDIME_04341 or PLDIME_04763
   Rhea 22020, 22021; MetaNetX MNXR101689

61. Methanesulfonate transport via ABC system
   ATP [cytosol] + H2O [cytosol] + Methanesulfonate [extracellular space] -> ADP [cytosol] + H+ [cytosol] + Methanesulfonate [cytosol] + Phosphate [cytosol]
   Genes: PLDIME_05744
   MetaNetX MNXR101741

62. Nickel transport via ABC system, EC 3.6.3.24
   ATP [cytosol] + H2O [cytosol] + Nickel [extracellular space] -> ADP [cytosol] + H+ [cytosol] + Nickel [cytosol] + Phosphate [cytosol]
   Genes: PLDIME_03772
   Rhea 15557, 15558; MetaNetX MNXR101959

63. Octadecanoate transport via proton symport
   H+ [periplasm] + Octadecanoate (n-C18:0) [periplasm] -> H+ [cytosol] + Octadecanoate (n-C18:0) [cytosol]
   Genes: PLDIME_04119
   MetaNetX MNXR102142

64. Octadecenoate transport via proton symport
   H+ [periplasm] + Octadecenoate (n-C18:1) [periplasm] -> H+ [cytosol] + Octadecenoate (n-C18:1) [cytosol]
   Genes: PLDIME_04119
   MetaNetX MNXR102143

65. OXAt_1
   Oxalate [extracellular space] <-> Oxalate [cytosol]

66. Phenylethylalcohol transport
   Phenylethyl alcohol [cytosol] <-> Phenylethyl alcohol [extracellular space]

67. Phosphate transport via ABC system, EC 3.6.3.27
   ATP [cytosol] + H2O [cytosol] + Phosphate [extracellular space] -> ADP [cytosol] + H+ [cytosol] + 2 Phosphate [cytosol]
   Genes: PLDIME_00063 or PLDIME_02243
   Rhea 24440, 24441; MetaNetX MNXR102870

68. Phosphate transport in/out via three Na+ symporter
   3 Sodium [extracellular space] + Phosphate [extracellular space] -> 3 Sodium [cytosol] + Phosphate [cytosol]
   Genes: PLDIME_01266
   MetaNetX MNXR102874

69. L-proline transport via ABC system
   ATP [cytosol] + H2O [cytosol] + L-Proline [extracellular space] -> ADP [cytosol] + H+ [cytosol] + Phosphate [cytosol] + L-Proline [cytosol]
   Genes: PLDIME_01785 or PLDIME_04451 or PLDIME_04640 or PLDIME_04930 or (PLDIME_01797 and PLDIME_01798) or (PLDIME_01797 and PLDIME_01798 and PLDIME_05664)
   Rhea 29815, 29816; MetaNetX MNXR103210

70. Putrescine transport via ABC system, EC 3.6.3.31
   ATP [cytosol] + H2O [cytosol] + Putrescine [extracellular space] -> ADP [cytosol] + H+ [cytosol] + Phosphate [cytosol] + Putrescine [cytosol]
   Genes: PLDIME_00182 or PLDIME_01011 or PLDIME_02465 or PLDIME_02773 or PLDIME_03463 or PLDIME_03889 or (PLDIME_00182 and PLDIME_00183) or (PLDIME_00182 and PLDIME_03460) or (PLDIME_03461 and PLDIME_03463) or (PLDIME_03463 and PLDIME_03891)
   Rhea 29995, 29996; MetaNetX MNXR103338

71. D-ribose transport via ABC system, EC 3.6.3.17
   ATP [cytosol] + H2O [cytosol] + D-Ribose [extracellular space] -> ADP [cytosol] + H+ [cytosol] + Phosphate [cytosol] + D-Ribose [cytosol]
   Genes: PLDIME_01435 or PLDIME_02422 or PLDIME_04256 or PLDIME_04950 or (PLDIME_00046 and PLDIME_03463)
   Rhea 29903, 29904; MetaNetX MNXR104034

72. SKMt2
   H+ [extracellular space] + Shikimate [extracellular space] -> H+ [cytosol] + Shikimate [cytosol]
   Genes: PLDIME_01036
   Rhea 28971, 28972; MetaNetX MNXR104393

73. Siderophore Mediated Iron Acquisition: Staphyloferrin A transport via ABC
   ATP [cytosol] + H2O [cytosol] + Iron bound extracellular staphyloferrin B [extracellular space] -> ADP [cytosol] + Iron (Fe3+) [cytosol] + H+ [cytosol] + Phosphate [cytosol] + Staphyloferrin B [cytosol]
   Genes: PLDIME_01528

74. STFRNBt
   Staphyloferrin B [cytosol] -> Staphyloferrin B [extracellular space]
   Genes: PLDIME_06162

75. Siderophore Mediated Iron Acquisition: Staphyloferrin B transport via ABC
   ATP [cytosol] + H2O [cytosol] + Iron bound extracellular staphyloferrin A [extracellular space] -> ADP [cytosol] + Iron (Fe3+) [cytosol] + H+ [cytosol] + Phosphate [cytosol] + Staphyloferrin A [cytosol]
   Genes: PLDIME_01528

76. Siderophore Mediated Iron Acquisition: Staphyloferrin A export
   ATP [cytosol] + H2O [cytosol] + Staphyloferrin A [cytosol] -> ADP [cytosol] + H+ [cytosol] + Phosphate [cytosol] + Staphyloferrin A [extracellular space]
   Genes: PLDIME_01528

77. Sulfate transport in via proton symport
   H+ [extracellular space] + Sulfate [extracellular space] -> H+ [cytosol] + Sulfate [cytosol]
   Genes: PLDIME_01406 or PLDIME_03874
   Rhea 28574, 28575; MetaNetX MNXR104466

78. Spermidine transport via ABC system, EC 3.6.3.31
   ATP [cytosol] + H2O [cytosol] + Spermidine [extracellular space] -> ADP [cytosol] + H+ [cytosol] + Phosphate [cytosol] + Spermidine [cytosol]
   Genes: PLDIME_00182 or PLDIME_03463 or (PLDIME_00182 and PLDIME_03460) or (PLDIME_03461 and PLDIME_03463) or (PLDIME_03463 and PLDIME_03891)
   Rhea 29999, 30000; MetaNetX MNXR104494

79. Sucrose transport via PEP:Pyr PTS
   Phosphoenolpyruvate [cytosol] + Sucrose [extracellular space] -> Pyruvate [cytosol] + Sucrose 6-phosphate [cytosol]
   Genes: PLDIME_01055 or PLDIME_01259
   MetaNetX MNXR104643

80. Sulfoacetate transport via ABC system
   ATP [cytosol] + H2O [cytosol] + Sulfoacetate [extracellular space] -> ADP [cytosol] + H+ [cytosol] + Phosphate [cytosol] + Sulfoacetate [cytosol]
   Genes: PLDIME_05744
   MetaNetX MNXR104645

81. Sulfate transport via ABC system, EC 3.6.3.25
   ATP [cytosol] + H2O [cytosol] + Sulfate [extracellular space] -> ADP [cytosol] + H+ [cytosol] + Phosphate [cytosol] + Sulfate [cytosol]
   Genes: PLDIME_01965 or PLDIME_02496 or PLDIME_03463 or PLDIME_04341 or (PLDIME_05526 and PLDIME_05941)
   Rhea 10192, 10193; MetaNetX MNXR104655

82. Taurine transport via ABC system, EC 3.6.3.36
   ATP [cytosol] + H2O [cytosol] + Taurine [extracellular space] -> ADP [cytosol] + H+ [cytosol] + Phosphate [cytosol] + Taurine [cytosol]
   Genes: PLDIME_01930 or PLDIME_02447 or PLDIME_02980 or PLDIME_05744 or (PLDIME_00744 and PLDIME_02005)
   Rhea 14613, 14614; MetaNetX MNXR104732

83. Trehalose  transport via ABC system
   ATP [cytosol] + H2O [cytosol] + Trehalose [extracellular space] -> ADP [cytosol] + H+ [cytosol] + Phosphate [cytosol] + Trehalose [cytosol]
   Genes: PLDIME_00046 and PLDIME_03463
   MetaNetX MNXR104930

84. Trehalose transport via PEP:Pyr PTS, EC 2.7.1.69
   Phosphoenolpyruvate [cytosol] + Trehalose [extracellular space] -> Pyruvate [cytosol] + Alpha,alpha'-Trehalose 6-phosphate [cytosol]
   Genes: PLDIME_01055 and PLDIME_01259
   MetaNetX MNXR104931

85. Thiosulfate transport via ABC system, EC 3.6.3.25
   ATP [cytosol] + H2O [cytosol] + Thiosulfate [extracellular space] -> ADP [cytosol] + H+ [cytosol] + Phosphate [cytosol] + Thiosulfate [cytosol]
   Genes: PLDIME_04341 or (PLDIME_05526 and PLDIME_05941)
   Rhea 29871, 29872; MetaNetX MNXR104964

86. Uracil transport in via proton symport
   H+ [extracellular space] + Uracil [extracellular space] -> H+ [cytosol] + Uracil [cytosol]
   Genes: PLDIME_01800
   Rhea 29239, 29240; MetaNetX MNXR105148

87. L-valine transport via ABC system
   ATP [cytosol] + H2O [cytosol] + L-Valine [extracellular space] -> ADP [cytosol] + H+ [cytosol] + Phosphate [cytosol] + L-Valine [cytosol]
   Genes: PLDIME_01785 or PLDIME_04451 or PLDIME_04640 or (PLDIME_04169 and PLDIME_04414 and PLDIME_04415)
   Rhea 29803, 29804; MetaNetX MNXR105187

88. L valine reversible transport via proton symport
   H+ [extracellular space] + L-Valine [extracellular space] -> H+ [cytosol] + L-Valine [cytosol]
   Genes: PLDIME_05623
   MetaNetX MNXR105188

89. Xanthine transport in via proton symport
   H+ [extracellular space] + Xanthine [extracellular space] -> H+ [cytosol] + Xanthine [cytosol]
   Genes: PLDIME_04837
   Rhea 29663, 29664; MetaNetX MNXR105227

90. D-xylose transport via ABC system
   ATP [cytosol] + H2O [cytosol] + D-Xylose [extracellular space] -> ADP [cytosol] + H+ [cytosol] + Phosphate [cytosol] + D-Xylose [cytosol]
   Genes: PLDIME_01435
   Rhea 29899, 29900; MetaNetX MNXR105268

91. Zinc transport via ABC system, EC 3.6.3.5
   ATP [cytosol] + H2O [cytosol] + Zinc [extracellular space] -> ADP [cytosol] + H+ [cytosol] + Phosphate [cytosol] + Zinc [cytosol]
   Genes: PLDIME_02193 or PLDIME_04086 or PLDIME_04930 or PLDIME_05310
   Rhea 29795, 29796; MetaNetX MNXR105281

92. Acetoin transport via ABC system
   R Acetoin [extracellular space] + ATP [cytosol] + H2O [cytosol] -> R Acetoin [cytosol] + ADP [cytosol] + H+ [cytosol] + Phosphate [cytosol]
   Genes: PLDIME_00154 or (PLDIME_04110 and PLDIME_05941)
   MetaNetX MNXR95424

93. Acetoin efflux  via ABC system
   R Acetoin [cytosol] + ATP [cytosol] + H2O [cytosol] -> R Acetoin [extracellular space] + ADP [cytosol] + H+ [cytosol] + Phosphate [cytosol]
   Genes: PLDIME_04110 and PLDIME_05941
   MetaNetX MNXR95425

94. Cobalt (Co+2) transport via diffusion (extracellular to cytoplasm)
   Co2+ [cytosol] <-> Co2+ [extracellular space]
   Genes: PLDIME_03620
   Rhea 28578, 28579; MetaNetX MNXR96821

95. Cobalt transport via ABC system
   ATP [cytosol] + Co2+ [extracellular space] + H2O [cytosol] -> ADP [cytosol] + Co2+ [cytosol] + H+ [cytosol] + Phosphate [cytosol]
   Genes: PLDIME_03034
   Rhea 32779, 32780; MetaNetX MNXR96862

96. Copper transport via ABC system, EC 3.6.3.4
   ATP [cytosol] + Copper [extracellular space] + H2O [cytosol] -> ADP [cytosol] + Copper [cytosol] + H+ [cytosol] + Phosphate [cytosol]
   Genes: PLDIME_00260
   Rhea 10376, 10377; MetaNetX MNXR96952

97. Copper export via ATPase, EC 3.6.3.4
   ATP [cytosol] + Copper [cytosol] + H2O [cytosol] -> ADP [cytosol] + Copper [extracellular space] + H+ [cytosol] + Phosphate [cytosol]
   Genes: PLDIME_00260 or PLDIME_01453 or PLDIME_04144
   Rhea 10376, 10377; MetaNetX MNXR96950

98. LACLt2
   L-Lactate [extracellular space] <-> L-Lactate [cytosol]
   Genes: PLDIME_04589

99. L LACt3
   H+ [extracellular space] + L-Lactate [cytosol] -> H+ [cytosol] + L-Lactate [extracellular space]
   Genes: PLDIME_04512
   MetaNetX MNXR101278